Pathway: O-Antigen nucleotide sugar biosynthesis - Hydrogenobaculum sp. SN
KEGG pathway hys00541
Organism: Hydrogenobaculum sp. SN (Prokaryotes > Bacteria > Aquificota > Hydrogenobaculum)
Derived from the reference map by orthology, which does not show that the pathway is active here.
Class: Metabolism > Glycan biosynthesis and metabolism

CMP-KDO biosynthesis, ribulose-5P => CMP-KDO (module M00063, complete in this genome):
Step 1: D-Ribulose 5-phosphate <=> D-Arabinose 5-phosphate. D-Arabinose 5-phosphate <=> D-Ribulose 5-phosphate (R01530, EC 5.3.1.13). Catalysed by arabinose-5-phosphate isomerase: HydSN_0178.
Step 2: D-Arabinose 5-phosphate => 3-Deoxy-D-manno-octulosonate 8-phosphate. 3-Deoxy-D-manno-octulosonate 8-phosphate + Orthophosphate <=> Phosphoenolpyruvate + D-Arabinose 5-phosphate + H2O (R03254, EC 2.5.1.55). Catalysed by 2-dehydro-3-deoxyphosphooctonate aldolase (KDO 8-P synthase): HydSN_1625.
Step 3: 3-Deoxy-D-manno-octulosonate 8-phosphate => 3-Deoxy-D-manno-octulosonate. 3-Deoxy-D-manno-octulosonate 8-phosphate + H2O <=> 3-Deoxy-D-manno-octulosonate + Orthophosphate (R03350, EC 3.1.3.45). Catalysed by 3-deoxy-D-manno-octulosonate 8-phosphate phosphatase (KDO 8-P phosphatase): HydSN_0849.
Step 4: 3-Deoxy-D-manno-octulosonate => CMP-3-deoxy-D-manno-octulosonate. CTP + 3-Deoxy-D-manno-octulosonate <=> Diphosphate + CMP-3-deoxy-D-manno-octulosonate (R03351, EC 2.7.7.38). Catalysed by 3-deoxy-manno-octulosonate cytidylyltransferase (CMP-KDO synthetase): HydSN_0327.

dTDP-L-Rha biosynthesis, Glc-1P => dTDP-L-Rha (module M00793, complete in this genome):
Step 1: D-Glucose 1-phosphate => dTDP-glucose. dTTP + D-Glucose 1-phosphate <=> Diphosphate + dTDP-glucose (R02328, EC 2.7.7.24). Catalysed by glucose-1-phosphate thymidylyltransferase: HydSN_1551.
Step 2: dTDP-glucose => dTDP-4-oxo-6-deoxy-D-glucose. dTDP-glucose <=> dTDP-4-oxo-6-deoxy-D-glucose + H2O (R06513, EC 4.2.1.46). Catalysed by dTDP-glucose 4,6-dehydratase: HydSN_1549.
Step 3: dTDP-4-oxo-6-deoxy-D-glucose <=> dTDP-4-dehydro-beta-L-rhamnose (R06514, EC 5.1.3.13). Catalysed by dTDP-4-dehydrorhamnose 3,5-epimerase: HydSN_1550.
Step 4: dTDP-4-dehydro-beta-L-rhamnose => dTDP-L-rhamnose. dTDP-L-rhamnose + NADP+ <=> dTDP-4-dehydro-beta-L-rhamnose + NADPH + H+ (R02777, EC 1.1.1.133). Catalysed by dTDP-4-dehydrorhamnose reductase: HydSN_1548.

ADP-LDmanHep biosynthesis, sedoheptulose-7P => ADP-LDmanHep (module M00064, partly present):
Step 1: Sedoheptulose 7-phosphate <=> D-glycero-beta-D-manno-Heptose 7-phosphate (R05645, EC 5.3.1.28). Catalysed by D-sedoheptulose 7-phosphate isomerase: HydSN_1389.
Step 2: D-glycero-beta-D-manno-Heptose 7-phosphate => D-glycero-beta-D-manno-Heptose 1,7-bisphosphate. ATP + D-glycero-beta-D-manno-Heptose 7-phosphate <=> ADP + D-glycero-beta-D-manno-Heptose 1,7-bisphosphate (R05646, EC 2.7.1.167). Catalysed by D-glycero-beta-D-manno-heptose-7-phosphate kinase: HydSN_0801.
Step 3: D-glycero-beta-D-manno-Heptose 1,7-bisphosphate => D-glycero-beta-D-manno-Heptose 1-phosphate. Reaction R05647. No gene is listed for this step.
Step 4: D-glycero-beta-D-manno-Heptose 1-phosphate => ADP-D-glycero-beta-D-manno-heptose. ATP + D-glycero-beta-D-manno-Heptose 1-phosphate <=> Diphosphate + ADP-D-glycero-beta-D-manno-heptose (R05644, EC 2.7.7.70). Catalysed by D-glycero-beta-D-manno-heptose 1-phosphate adenylyltransferase: HydSN_1603.
Step 5: ADP-D-glycero-beta-D-manno-heptose <=> ADP-L-glycero-beta-D-manno-heptose (R05176, EC 5.1.3.20). Catalysed by ADP-L-glycero-D-manno-heptose 6-epimerase: HydSN_0238.

UDP-GalNAcA biosynthesis, UDP-GlcNAc => UDP-GalNAcA (module M01036, partly present):
Step 1: UDP-N-acetyl-alpha-D-glucosamine => UDP-N-acetyl-2-amino-2-deoxy-D-glucuronate. UDP-N-acetyl-alpha-D-glucosamine + 2 NAD+ + H2O <=> UDP-N-acetyl-2-amino-2-deoxy-D-glucuronate + 2 NADH + 2 H+ (R00421, EC 1.1.1.136). Catalysed by UDP-N-acetyl-D-glucosamine/UDP-N-acetyl-D-galactosamine dehydrogenase: HydSN_0642.
Step 2: UDP-N-acetyl-2-amino-2-deoxy-D-glucuronate <=> UDP-N-acetyl-D-galactosaminuronic acid. Reaction R08706. No gene is listed for this step.
Step 3: From the substrate of step 1: UDP-N-acetyl-alpha-D-glucosamine => UDP-N-acetyl-D-galactosamine. Reaction R00418. No gene is listed for this step.
Step 4: UDP-N-acetyl-D-galactosamine => UDP-N-acetyl-D-galactosaminuronic acid. UDP-N-acetyl-D-galactosamine + 2 NAD+ + H2O <=> UDP-N-acetyl-D-galactosaminuronic acid + 2 NADH + 2 H+ (R06894, EC 1.1.1.-). Catalysed by UDP-N-acetyl-D-glucosamine/UDP-N-acetyl-D-galactosamine dehydrogenase: HydSN_0642.

Further reactions:
* UDP-glucose => UDP-glucuronate. UDP-glucose + H2O + 2 NAD+ <=> UDP-glucuronate + 2 NADH + 2 H+ (R00286, EC 1.1.1.22). Catalysed by UDPglucose 6-dehydrogenase: HydSN_0499.
* Sedoheptulose 7-phosphate <=> D-glycero-alpha-D-manno-Heptose 7-phosphate (R09769, EC 5.3.1.28). Catalysed by D-sedoheptulose 7-phosphate isomerase: HydSN_1389.
* GDP-mannose => GDP-4-dehydro-6-deoxy-D-mannose. GDP-mannose <=> GDP-4-dehydro-6-deoxy-D-mannose + H2O (R00888, EC 4.2.1.47). Catalysed by GDPmannose 4,6-dehydratase: HydSN_1590.
* D-Mannose 1-phosphate <=> GDP-mannose. GTP + D-Mannose 1-phosphate <=> Diphosphate + GDP-mannose (R00885, EC 2.7.7.13). Catalysed by mannose-1-phosphate guanylyltransferase / mannose-6-phosphate isomerase: HydSN_0846.
* D-Glucose 1-phosphate <=> UDP-glucose. UTP + D-Glucose 1-phosphate <=> Diphosphate + UDP-glucose (R00289, EC 2.7.7.9). Catalysed by UTP--glucose-1-phosphate uridylyltransferase: HydSN_0615.
* N-Acetyl-alpha-D-glucosamine 1-phosphate => UDP-N-acetyl-alpha-D-glucosamine. UTP + N-Acetyl-alpha-D-glucosamine 1-phosphate <=> Diphosphate + UDP-N-acetyl-alpha-D-glucosamine (R00416, EC 2.7.7.23). Catalysed by bifunctional UDP-N-acetylglucosamine pyrophosphorylase / glucosamine-1-phosphate N-acetyltransferase: HydSN_0032.

Modules complete in this genome:
* CMP-KDO biosynthesis, ribulose-5P => CMP-KDO (M00063)
* dTDP-L-Rha biosynthesis, Glc-1P => dTDP-L-Rha (M00793)
